Miscellaneous in Helicobacter pylori GAM105Ai
Subsystem of AGORA2 Helicobacter pylori GAM105Ai, a genome-scale metabolic model of Helicobacter pylori GAM105Ai, version 2.01. It holds 12 reactions and 24 genes.
Reactions are grouped by the subsystem they have in other AGORA2 strains.

1. Amide hydrolase
   Amide + H2O <-> R total + Ammonium  (cytoplasm)
   Genes: HMPREF1394_RS10380

2. cyclic 2,3-diphosphoglycerate synthase
   2,3-bisphosphonato-D-glycerate(5-) + ATP + H+ <-> ADP + Cyclic 2,3-bisphospho-D-glycerate + phosphate  (cytoplasm)
   Genes: HMPREF1394_RS07125

3. D-Glyceraldehyde 3-phosphate phosphatase
   L-arginine + Glyceraldehyde 3-phosphate <-> H+ + L-N2-(2-Carboxyethyl)arginine + phosphate  (cytoplasm)
   Genes: WP_001928262.1 or HMPREF1394_RS08145

4. Carboxylic Acid Dissociation, EC 4.2.1.1
   CO2 + H2O <-> H+ + Bicarbonate  (cytoplasm)
   Genes: WP_001894273.1 or HMPREF1394_RS09510 or HMPREF1394_RS08785 or WP_001928396.1
   MetaNetX MNXR2856

5. Peptidylproline Cis-Trans-Isomerase, EC 5.2.1.8
   Peptidylproline-(Omega=0) <-> Peptidylproline-(Omega=180)  (cytoplasm)
   Genes: WP_025452067.1
   Rhea 16240; KEGG R04273

6. S-Adenosyl-L-Methionine:tRNA Guanine N7-Methyltransferase;, EC 2.1.1.33
   tRNA-Containing-N7-Methylguanine + S-Adenosyl-L-homocysteine + H+ <-> tRNA-Guanine + S-Adenosyl-L-methionine  (cytoplasm)
   Genes: WP_001927174.1 or WP_001927721.1 or WP_001927111.1 or WP_001928351.1 or WP_001928467.1 or WP_001928204.1 or WP_001928200.1
   Rhea 42711; KEGG R00600

7. Aminoacyl-tRNA Aminoacylhydrolase, EC 3.1.1.29
   N-Substituted-Aminoacyl-tRNA + H2O -> N-Substituted-Amino-Acid + tRNA  (cytoplasm)
   Genes: HMPREF1394_RS04175
   Rhea 54451; KEGG R04238

8. alcohol:NAD+ oxidoreductase
   2-Hydroxymethylnaphthalene + NAD+ <-> 2-Naphthaldehyde + H+ + NADH  (cytoplasm)
   Genes: HMPREF1394_RS06010 or HMPREF1394_RS03080 or WP_025452057.1

9. alcohol:NAD+ oxidoreductase
   1-Hydroxymethylnaphthalene + NAD+ <-> 1-Naphthaldehyde + H+ + NADH  (cytoplasm)
   Genes: WP_025452057.1 or HMPREF1394_RS03080 or HMPREF1394_RS06010

10. primary_alcohol:NAD+ oxidoreductase
   Primary alcohol + NAD+ <-> Aldehyde + H+ + NADH  (cytoplasm)
   Genes: HMPREF1394_RS03080 or WP_025452057.1 or HMPREF1394_RS06010

11. Peroxidase (Multiple Substrates), EC 1.11.1.21, 1.11.1.6, 1.11.1.7
   Hydrogen peroxide + methanol -> formaldehyde + 2 H2O  (cytoplasm)
   Genes: HMPREF1394_RS09815 or HMPREF1394_RS04840 or WP_001958480.1 or WP_000961634.1
   Rhea 30694; KEGG R00602; MetaNetX MNXR103159

12. Secondary_alcohol:NAD+ oxidoreductase
   Secondary alcohol + NAD+ <-> H+ + Ketone + NADH  (cytoplasm)
   Genes: WP_025452057.1 or HMPREF1394_RS03080 or HMPREF1394_RS06010

Genes: HMPREF1394_RS10380, HMPREF1394_RS07125, WP_001928262.1, HMPREF1394_RS08145, WP_001894273.1, HMPREF1394_RS09510, HMPREF1394_RS08785, WP_001928396.1, WP_025452067.1, WP_001927174.1, WP_001927721.1, WP_001927111.1, WP_001928351.1, WP_001928467.1, WP_001928204.1, WP_001928200.1, HMPREF1394_RS04175, HMPREF1394_RS06010, HMPREF1394_RS03080, WP_025452057.1, HMPREF1394_RS09815, HMPREF1394_RS04840, WP_001958480.1, WP_000961634.1